Other Amino Acid Metabolism in an organism or community that the file does not name
Subsystem of 262 (emmaatlls/git_repository_emma), a genome-scale metabolic model of an organism or community that the file does not name. It holds 3 reactions and 1 gene.
The model file names no subsystems; reactions are grouped by the subsystem or pathway that their identifiers have in BiGG, VMH, KEGG or MetaCyc, so a group may be only a fragment of its pathway.

reaction | equation | compartment | EC | gene rule | PMID
AABTN: 4 acetamidobutyrate deacetylase | 4 Acetamidobutanoate + H2O -> 4-Aminobutanoate + Acetate | cytosol | 3.5.1.63 | - | -
CHOLD: Choline dehydrogenase | Choline + NAD+ -> Betaine aldehyde + H+ + NADH | cytosol | 1.1.1.1 | HEJEAJ_00089 | -
NH4OHDs: NH4OH dissociation | H+ + Ammonium hydroxide <-> H2O + Ammonium | cytosol | - | - | -